AGORA 1.03 Bifidobacterium animalis lactis DSM 10140: genome-scale metabolic model of Bifidobacterium animalis lactis DSM 10140
AGORA reconstructs the metabolism of human gut microbes semi-automatically (Magnusdottir et al. 2017, PMID 27893703).

The model has 956 reactions, 868 metabolites and 488 genes. Metabolites by compartment: cytosol 748, extracellular space 120.

Subsystems (reactions, genes):
- Exchange/demand reaction: 130, 100
- Transport, extracellular: 122, 60
- Glycerophospholipid metabolism: 118, 10
- Fatty acid synthesis: 61, 3
- Nucleotide interconversion: 51, 22
- Cell wall biosynthesis: 31, 17
- Lipopolysaccharide biosynthesis: 30, 2
- Valine, leucine, and isoleucine metabolism: 22, 11
- Starch and sucrose metabolism: 19, 10
- Peptide metabolism: 18, 2
- Methionine and cysteine metabolism: 17, 15
- Glycolysis/gluconeogenesis: 17, 16
- Pentose phosphate pathway: 17, 13
- Citric acid cycle: 16, 7
- Ubiquinone and other terpenoid-quinone biosynthesis: 15, 2
- Folate metabolism: 14, 8
- Glycine, serine, alanine, and threonine metabolism: 14, 14
- Terpenoid backbone biosynthesis: 13, 7
- Purine synthesis: 12, 10
- Pyruvate metabolism: 11, 11
- Pyrimidine synthesis: 11, 15
- Histidine metabolism: 11, 9
- Phenylalanine metabolism: 11, 12
- Arginine and proline metabolism: 10, 14
- NAD metabolism: 10, 10
- Tryptophan metabolism: 9, 7
- Aminosugar metabolism: 8, 7
- Lysine metabolism: 8, 7
- Vitamin B6 metabolism: 7, 6
- Pentose and glucuronate interconversions: 7, 6
- CoA synthesis: 7, 6
- Pyrimidine catabolism: 7, 2
- Alanine and aspartate metabolism: 6, 12
- Glutamate metabolism: 6, 7
- Plant polysaccharide degradation: 6, 4
- Fructose and mannose metabolism: 6, 6
- Vitamin B2 metabolism: 6, 6
- Galactose metabolism: 6, 9
- Purine catabolism: 5, 9
- Vitamin B12 metabolism: 5, 0
- Urea cycle: 5, 4
- Propanoate metabolism: 4, 6
- Nucleotide salvage pathway: 4, 3
- Bile acid metabolism: 4, 1
- Thiamine metabolism: 4, 3
- Inositol phosphate metabolism: 4, 2
- Reactions with no subsystem: 3, 9
- Oxidative phosphorylation: 3, 2
- Tyrosine metabolism: 3, 2
- Fatty acid oxidation: 2, 0
- Glutathione metabolism: 2, 2
- Biotin metabolism: 2, 3
- Cholesterol metabolism: 2, 1
- Nucleotide sugar metabolism: 2, 3
- Unassigned: 2, 1
- Benzoate degradation: 1, 3
- Heme synthesis: 1, 1
- tRNA Charging: 1, 1
- Miscellaneous: 1, 1
- Glyoxylate and dicarboxylate metabolism: 1, 1
- Lipoate metabolism: 1, 1
- Butanoate metabolism: 1, 1
- ROS detoxification: 1, 1
- Others: 1, 1
- Sulfur metabolism: 1, 1

Biomass reaction biomass345: 0.0030965 10-Formyltetrahydrofolate + 0.0030965 2-Demethylmenaquinone 8 + 0.0030965 5-Methyltetrahydrofolate + 0.0030965 acyl carrier protein + 0.025011 Peptidoglycan polymer (n subunits) + 0.0030965 Adenosylcobalamin + 0.42793 L-alanine + 0.0030965 S-Adenosyl-L-methionine + 0.2467 L-argininium(1+) + 0.20083 L-asparagine + 0.20083 L-aspartate(1-) + 40.1102 ATP + 0.0030965 calcium(2+) + 0.0030965 Chloride + 0.010648 cardiolipin (tetraoctadecanoyl, n-C18:0) + 0.010648 cardiolipin (14-methyl-hexadecanoyl, anteiso-C17) + 0.010648 cardiolipin (15-methyl-hexadecanoyl, iso-C17) + 0.0030965 Coenzyme A + 0.0030965 Co2+ + 0.025011 core oligosaccharide lipid A + 0.084104 CTP + 0.0030965 Cu2+ + 0.076146 L-cysteine + 0.016021 dATP + 0.016021 dCTP + 0.016021 dGTP + DNA replication + 0.016021 dTTP + 0.0030965 Flavin adenine dinucleotide oxidized + 0.0030965 Fe2+ + 0.0030965 Fe3+ + 0.21909 L-glutamine + 0.21909 L-glutamate(1-) + 0.50987 Glycine + 0.0030965 Reduced glutathione + 0.13541 GTP + 35.5403 Water + 0.079264 L-histidine + 0.2418 L-isoleucine + 0.0030965 potassium + 0.37539 L-leucine + 0.28544 L-lysinium(1+) + 0.1278 L-methionine + 0.0030965 magnesium + 0.0030965 Mn2+ + 0.0030965 Menaquinone 8 + 0.0030965 Nicotinamide adenine dinucleotide + 0.0030965 Nicotinamide adenine dinucleotide phosphate + 0.010648 phosphatidylethanolamine (dioctadecanoyl, n-C18:0) + 0.010648 Phosphatidylethanolamine (14-methyl-hexadecanoyl, anteiso-C17) + 0.010648 Phosphatidylethanolamine (15-methyl-hexadecanoyl, iso-C17) + 0.010648 Phosphatidylglycerol (dioctadecanoyl, n-C18:0) + 0.010648 Phosphatidylglycerol (14-methyl-hexadecanoyl, anteiso-C17) + 0.010648 Phosphatidylglycerol (15-methyl-hexadecanoyl, iso-C17) + 0.15452 L-phenylalanine + 0.0030965 Protoheme + 0.18435 L-proline + Protein biosynthesis + 0.0030965 Putrescine + 0.0030965 Pyridoxal 5-phosphate + 0.0030965 Ubiquinone-8 + 0.0030965 Riboflavin + RNA transcription + 0.17946 L-serine + 0.0030965 Siroheme + 0.0030965 sulfate + 0.0030965 Spermidine + 0.0030965 5,6,7,8-Tetrahydrofolate + 0.0030965 Thiamine diphosphate + 0.21107 L-threonine + 0.047202 L-tryptophan + 0.12068 L-tyrosine + 0.025011 Undecaprenyl diphosphate + 0.090832 UTP + 0.35223 L-valine + 0.0030965 Zinc => 0.025011 Peptidoglycan polymer (n-1 subunits) + 40 ADP + 0.0030965 apoprotein + Produced biomass + 0.0030965 Cobinamide + 0.0030965 5,6-Dimethylbenzimidazole + 40 proton + 39.9969 hydrogenphosphate + 0.4846 Diphosphate